Organism: Saccharomyces cerevisiae
Category: Metabolite Pathway / Metabolic

Description
The biosynthesis of cardiolipin (CL) begins in the endoplasmic reticulum. Glycerone phosphate interacts with an NADPH resulting in the release of NADP and glycerol 3-phosphate. Glycerol 3-phosphate reacts with glycerol-3-phosphate O-acyltransferase resulting in the release of 1-acyl-sn-glycerol 3-phosphate (lysophosphatidic acid or LysoPA). The resulting compound reacts with an acyl-CoA via lysophosphatidate acyltransferase, resulting in the release of a phosphatidic acid (PA or 1,2-diacyl-sn-glycerol 3-phosphate). Phosphatidic acid is transported to the mitochondrial outer membrane. Once in, it gets transported into the mitochondrial inner membrane. The phosphatidic acid reacts with cytidine triphosphate through a phosphatidate cytidyltransferase resulting in the release of a CDP-diacylglycerol (CDP-DG). The resulting compound reacts with a glycerol 3-phosphate through a CDP-diacylglycerol-glycerol-3-phosphate 3-phosphatidyltransferase resulting in the release of cytidine monophosphate and phosphatidylglycerophosphate (PGP). PGP reacts with phosphatidylglycerophosphatase GEP4 resulting in the release of phosphatidylglycerol (PG). PG reacts with a CDP-DG through a cardiolipin synthase resulting in the release of CL and cytidine monophosphate. Cardiolipin remodelling begins with the removal of an acyl chain to form 1-monolysocardiolipin (1-MLCL) via the lipase Cld1p. This is followed by the enzyme Taz1p transferring an acyl chain from a phospholipid (e.g. phosphatidylcholine) to reform cardiolipin.

Reactions and transport
1. Hydrogen Ion + Glycerone phosphate + NADPH => NADP + Glycerol 3-phosphate
2. (2E)-Hexadecenoyl-CoA + Glycerol 3-phosphate => Coenzyme A + 1-palmitoylglycerol 3-phosphate; catalysed by Glycerol-3-phosphate O-acyltransferase (GPT2, SCT1)
3. Palmityl-CoA + 1-palmitoylglycerol 3-phosphate => Coenzyme A + PA(10:0/14:1(11Z)); catalysed by oleoyl-CoA: lysophosphatidate acyltransferase (LOA1, ALE1, TGL4, SLC1, TGL5)
4. Transport: PA(10:0/14:1(11Z)) [Endoplasmic Reticulum] => PA(10:0/14:1(11Z)) [Mitochondrial Outer Membrane]; transporter: ERMES COMPLEX (MMM1, MDM12, MDM10, MDM34)
5. Transport: PA(10:0/14:1(11Z)) [Mitochondrial Outer Membrane] => PA(10:0/14:1(11Z)) [Inner Membrane]; transporter: Ups1/Mdm35p heterodimer (UPS1, MDM35)
6. Cytidine triphosphate + Hydrogen Ion + PA(10:0/14:1(11Z)) => CDP-DG(10:0/14:1(11Z)) + Pyrophosphate; catalysed by Phosphatidate cytidylyltransferase (CDS1, TAM41); EC 2.7.7.41
7. CDP-DG(10:0/14:1(11Z)) + Glycerol 3-phosphate => Cytidine monophosphate + PGP(16:0/16:0) + Hydrogen Ion; catalysed by CDP-diacylglycerol--glycerol-3-phosphate 3-phosphatidyltransferase (PGS1); EC 2.7.8.5
8. Water + PGP(16:0/16:0) => PG(16:0/16:0) + Phosphate; catalysed by Phosphatidylglycerophosphatase GEP4, mitochondrial (GEP4); EC 3.1.3.27
9. PG(16:0/16:0) + CDP-DG(20:1(13Z)/26:0) => Cytidine monophosphate + CL(10:0/14:1(11Z)/20:1(13Z)/26:0) + Hydrogen Ion; catalysed by Cardiolipin synthase (CMP-forming) (CRD1); EC 2.7.8.41
10. CL(10:0/14:1(11Z)/20:1(13Z)/26:0) => CL(10:0/14:1(11Z)/20:1(13Z)/26:0) (the change is not specified)
11. CL(10:0/14:1(11Z)/20:1(13Z)/26:0) => 1-MLCL(0:0/16:0/16:0/16:0); catalysed by lipase Cldp1 (CENPK1137D_3078)
12. 1-MLCL(0:0/16:0/16:0/16:0) => 2-MLCL(16:0/16:0/16:0/0:0)
13. 2-MLCL(16:0/16:0/16:0/0:0) => 2-MLCL(16:0/16:0/16:0/0:0) (the change is not specified)
14. 2-MLCL(16:0/16:0/16:0/0:0) => CL(10:0/14:1(11Z)/20:1(13Z)/26:0); catalysed by transacylase Taz1p (CENPK1137D_1833)

Proteins
Glycerol-3-phosphate O-acyltransferase 2 (GPT2, P36148); Glycerol-3-phosphate O-acyltransferase 1 (SCT1, P32784); acyl-CoA:lyso-phospholipid acyltransferase (ALE1, Q08548); Probable 1-acyl-sn-glycerol-3-phosphate acyltransferase (SLC1, P33333); Lipase 4 (TGL4, P36165); Lysophosphatidic acid:oleoyl-CoA acyltransferase 1 (LOA1, Q06508); Lipase 5 (TGL5, Q12043); CDP-diacylglycerol--glycerol-3-phosphate 3-phosphatidyltransferase (PGS1, P25578); Phosphatidate cytidylyltransferase, mitochondrial (TAM41, P53230); Phosphatidylglycerophosphatase GEP4, mitochondrial (GEP4, P38812); Protein UPS1, mitochondrial (UPS1, Q05776); Mitochondrial distribution and morphology protein 34 (MDM34, P53083); Phosphatidate cytidylyltransferase (CDS1, P38221); Mitochondrial distribution and morphology protein 35 (MDM35, O60200); Maintenance of mitochondrial morphology protein 1 (MMM1, P41800); Mitochondrial distribution and morphology protein 10 (MDM10, P18409); Mitochondrial distribution and morphology protein 12 (MDM12, Q92328); Cardiolipin synthase (CMP-forming) (CRD1, Q07560); lipase Cldp1 (CENPK1137D_3078, N1P9W4); transacylase Taz1p (CENPK1137D_1833, N1NWI7)

Metabolites
(2E)-Hexadecenoyl-CoA; 1-MLCL(0:0/16:0/16:0/16:0); 1-palmitoylglycerol 3-phosphate; 2-MLCL(16:0/16:0/16:0/0:0); CDP-DG(10:0/14:1(11Z)); CDP-DG(20:1(13Z)/26:0); CL(10:0/14:1(11Z)/20:1(13Z)/26:0); Coenzyme A; Cytidine monophosphate; Cytidine triphosphate; Glycerol 3-phosphate; Glycerone phosphate; Hydrogen Ion; NADP; NADPH; PA(10:0/14:1(11Z)); PG(16:0/16:0); PGP(16:0/16:0); Palmityl-CoA; Phosphate; Pyrophosphate; Water

References
PMID 8196651, PMID 7961476, PMID 15210723, PMID 7476212, PMID 8789261, PMID 9169874, PMID 11544256, PMID 8196765, PMID 24374639, PMID 7608137, PMID 1332308, PMID 8972579, PMID 8203164

Pathway: Cardiolipin Biosynthesis CL(10:0/14:1(11Z)/20:1(13Z)/26:0) (SMP0003666, PW004464)